AGORA2 Acinetobacter baumannii OIFC111: Propanoate metabolism
Organism: Acinetobacter baumannii OIFC111
8 reactions and 10 genes.

reaction | equation | compartment | EC | gene rule | PMID
Acetoacetyl Coenzyme A:Acetate Coa-Transferase | Acetoacetate + ATP + CoA → Acetoacetyl-CoA + AMP + Diphosphate | cytosol | 6.2.1.16 | (ACIN5111_RS08365 or ACIN5111_RS16630) or (unknown gene and (ACIN5111_RS16630 or ACIN5111_RS08365 or ACIN5111_RS22495)) | -
Acetate Coenzyme A Ligase (ADP-Forming) | ATP + CoA + Propionate → ADP + phosphate + Propanoyl-CoA | cytosol | 6.2.1.13 | unknown gene and ACIN5111_RS20955 | -
2-Methylcitrate Synthase | H2O + Oxaloacetate + Propanoyl-CoA → 2-methylcitrate(3-) + CoA + H+ | cytosol | 2.3.3.5 | ACIN5111_RS17885 | -
2-methylcitrate dehydratase | 2-methylcitrate(3-) → (Z)-but-2-ene-1,2,3-tricarboxylate + H2O | cytosol | 4.2.1.79 | ACIN5111_RS17880 | -
2-Methylisocitrate Dehydratase | (Z)-but-2-ene-1,2,3-tricarboxylate + H2O ⇌ (2S,3R)-3-hydroxybutane-1,2,3-tricarboxylate | cytosol | 4.2.1.99 | ACIN5111_RS18700 | -
methylisocitrate lyase | (2S,3R)-3-hydroxybutane-1,2,3-tricarboxylate ⇌ Pyruvate + Succinate | cytosol | 4.1.3.30 | ACIN5111_RS17890 | -
Phosphate acetyltransferase | phosphate + Propanoyl-CoA → CoA + Propanoyl phosphate | cytosol | 2.3.1.8 | ACIN5111_RS07960 | -
Propionate kinase | ADP + Propanoyl phosphate ⇌ ATP + Propionate | cytosol | 2.7.2.1 | ACIN5111_RS07955 | -

Genes: ACIN5111_RS08365, ACIN5111_RS16630, ACIN5111_RS22495, ACIN5111_RS20955, ACIN5111_RS17880, ACIN5111_RS17890, ACIN5111_RS17885, ACIN5111_RS18700, ACIN5111_RS07955, ACIN5111_RS07960